Lactobacillus reuteri strain 117w (Tjmoutinho/Lactobacillus): Limonene and pinene degradation
Organism: Limosilactobacillus reuteri
3 reactions and 2 genes.
The model file names no subsystems; reactions are grouped by the subsystem or pathway that their identifiers have in BiGG, VMH, KEGG or MetaCyc, so a group may be only a fragment of its pathway.

1. trans-2-Methyl-5-isopropylhexa-2,5-dienal dehydrogenase, EC 1.2.1.-
   H2O + NAD + trans-2-Methyl-5-isopropylhexa-2,5-dienal <-> NADH + 2 H+ + trans-2-Methyl-5-isopropylhexa-2,5-dienoic acid  (cytosol)
   Genes: 1598_._323_._peg_._1602

2. cis-2-Methyl-5-isopropylhexa-2,5-dienal dehydrogenase, EC 1.2.1.-
   H2O + NAD + cis-2-Methyl-5-isopropylhexa-2,5-dienal <-> NADH + 2 H+ + cis-2-Methyl-5-isopropylhexa-2,5-dienoic acid  (cytosol)
   Genes: 1598_._323_._peg_._1602

3. rxn04238, EC 3.7.1.-
   H2O + 4-Isopropenyl-2-oxy-cyclohexanecarboxyl-CoA <-> H+ + 3-Isopropenylpimelyl-CoA  (cytosol)
   Genes: 1598_._323_._peg_._96

Genes: 1598_._323_._peg_._1602, 1598_._323_._peg_._96